A KEGG organism pathway
Organism: Corynebacterium sp. NML98-0116 (Prokaryotes > Bacteria > Actinomycetota > Corynebacterium)
Derived from the reference map by orthology, which does not show that the pathway is active here.
Only part of this genome's gene assignments is listed here.

## Reactions
  UDP-N-acetyl-alpha-D-glucosamine => UDP-N-acetyl-3-(1-carboxyvinyl)-D-glucosamine. Phosphoenolpyruvate + UDP-N-acetyl-alpha-D-glucosamine <=> UDP-N-acetyl-3-(1-carboxyvinyl)-D-glucosamine + Orthophosphate (R00660, EC 2.5.1.7). Catalysed by UDP-N-acetylglucosamine 1-carboxyvinyltransferase: BJP05_02065.
  UDP-N-acetyl-3-(1-carboxyvinyl)-D-glucosamine => UDP-N-acetylmuramate. UDP-N-acetylmuramate + NAD+ <=> UDP-N-acetyl-3-(1-carboxyvinyl)-D-glucosamine + NADH + H+ (R03191, EC 1.3.1.98). Catalysed by UDP-N-acetylmuramate dehydrogenase: BJP05_09610.
  UDP-N-acetylmuramate => UDP-N-acetylmuramoyl-L-alanine. ATP + UDP-N-acetylmuramate + L-Alanine <=> ADP + Orthophosphate + UDP-N-acetylmuramoyl-L-alanine (R03193, EC 6.3.2.8). Catalysed by UDP-N-acetylmuramate--alanine ligase: BJP05_03570.
  UDP-N-acetylmuramoyl-L-alanine => UDP-N-acetylmuramoyl-L-alanyl-D-glutamate. ATP + UDP-N-acetylmuramoyl-L-alanine + D-Glutamate <=> ADP + Orthophosphate + UDP-N-acetylmuramoyl-L-alanyl-D-glutamate (R02783, EC 6.3.2.9). Catalysed by UDP-N-acetylmuramoylalanine--D-glutamate ligase: BJP05_03555.
  UDP-N-acetylmuramoyl-L-alanyl-gamma-D-glutamyl-L-lysine + D-Alanyl-D-alanine => UDPMurNAc(oyl-L-Ala-D-gamma-Glu-L-Lys-D-Ala-D-Ala). ATP + UDP-N-acetylmuramoyl-L-alanyl-gamma-D-glutamyl-L-lysine + D-Alanyl-D-alanine <=> ADP + Orthophosphate + UDPMurNAc(oyl-L-Ala-D-gamma-Glu-L-Lys-D-Ala-D-Ala) (R04573, EC 6.3.2.10). Catalysed by UDP-N-acetylmuramoyl-tripeptide--D-alanyl-D-alanine ligase: BJP05_03545.
  UDPMurNAc(oyl-L-Ala-D-gamma-Glu-L-Lys-D-Ala-D-Ala) + di-trans,poly-cis-Undecaprenyl phosphate => MurAc(oyl-L-Ala-D-gamma-Glu-L-Lys-D-Ala-D-Ala)-diphospho-undecaprenol. UDPMurNAc(oyl-L-Ala-D-gamma-Glu-L-Lys-D-Ala-D-Ala) + di-trans,poly-cis-Undecaprenyl phosphate <=> UMP + MurAc(oyl-L-Ala-D-gamma-Glu-L-Lys-D-Ala-D-Ala)-diphospho-undecaprenol (R05629, EC 2.7.8.13). Catalysed by phospho-N-acetylmuramoyl-pentapeptide-transferase: BJP05_03550.
  MurAc(oyl-L-Ala-D-gamma-Glu-L-Lys-D-Ala-D-Ala)-diphospho-undecaprenol => Undecaprenyl-diphospho-N-acetylmuramoyl-(N-acetylglucosamine)-L-alanyl-gamma-D-glutamyl-L-lysyl-D-alanyl-D-alanine. MurAc(oyl-L-Ala-D-gamma-Glu-L-Lys-D-Ala-D-Ala)-diphospho-undecaprenol + UDP-N-acetyl-alpha-D-glucosamine <=> Undecaprenyl-diphospho-N-acetylmuramoyl-(N-acetylglucosamine)-L-alanyl-gamma-D-glutamyl-L-lysyl-D-alanyl-D-alanine + UDP (R05662, EC 2.4.1.227). Catalysed by UDP-N-acetylglucosamine--N-acetylmuramyl-(pentapeptide) pyrophosphoryl-undecaprenol N-acetylglucosamine transferase: BJP05_03565.
  Undecaprenyl-diphospho-N-acetylmuramoyl-(N-acetylglucosamine)-L-alanyl-gamma-D-glutamyl-L-lysyl-D-alanyl-D-alanine => Undecaprenyl-diphospho-N-acetylmuramoyl-(N-acetylglucosamine)-L-alanyl-D-isoglutaminyl-L-lysyl-D-alanyl-D-alanine. ATP + Undecaprenyl-diphospho-N-acetylmuramoyl-(N-acetylglucosamine)-L-alanyl-gamma-D-glutamyl-L-lysyl-D-alanyl-D-alanine + Ammonia <=> ADP + Orthophosphate + Undecaprenyl-diphospho-N-acetylmuramoyl-(N-acetylglucosamine)-L-alanyl-D-isoglutaminyl-L-lysyl-D-alanyl-D-alanine (R05030, EC 6.3.5.13). Catalysed by lipid II isoglutaminyl synthase (glutamine-hydrolysing): BJP05_10005; lipid II isoglutaminyl synthase (glutamine-hydrolysing): BJP05_10000.
  UDP-N-acetylmuramoyl-L-alanyl-D-glutamate => UDP-N-acetylmuramoyl-L-alanyl-gamma-D-glutamyl-meso-2,6-diaminopimelate. ATP + UDP-N-acetylmuramoyl-L-alanyl-D-glutamate + meso-2,6-Diaminoheptanedioate <=> ADP + Orthophosphate + UDP-N-acetylmuramoyl-L-alanyl-gamma-D-glutamyl-meso-2,6-diaminopimelate (R02788, EC 6.3.2.13). Catalysed by UDP-N-acetylmuramoyl-L-alanyl-D-glutamate--2,6-diaminopimelate ligase: BJP05_03540.
  UDP-N-acetylmuramoyl-L-alanyl-gamma-D-glutamyl-meso-2,6-diaminopimelate + D-Alanyl-D-alanine => UDP-N-acetylmuramoyl-L-alanyl-D-glutamyl-6-carboxy-L-lysyl-D-alanyl-D-alanine. ATP + UDP-N-acetylmuramoyl-L-alanyl-gamma-D-glutamyl-meso-2,6-diaminopimelate + D-Alanyl-D-alanine <=> ADP + Orthophosphate + UDP-N-acetylmuramoyl-L-alanyl-D-glutamyl-6-carboxy-L-lysyl-D-alanyl-D-alanine (R04617, EC 6.3.2.10). Catalysed by UDP-N-acetylmuramoyl-tripeptide--D-alanyl-D-alanine ligase: BJP05_03545.
  UDP-N-acetylmuramoyl-L-alanyl-D-glutamyl-6-carboxy-L-lysyl-D-alanyl-D-alanine + di-trans,poly-cis-Undecaprenyl phosphate => Undecaprenyl-diphospho-N-acetylmuramoyl-L-alanyl-D-glutamyl-meso-2,6-diaminopimeloyl-D-alanyl-D-alanine. UDP-N-acetylmuramoyl-L-alanyl-D-glutamyl-6-carboxy-L-lysyl-D-alanyl-D-alanine + di-trans,poly-cis-Undecaprenyl phosphate <=> UMP + Undecaprenyl-diphospho-N-acetylmuramoyl-L-alanyl-D-glutamyl-meso-2,6-diaminopimeloyl-D-alanyl-D-alanine (R05630, EC 2.7.8.13). Catalysed by phospho-N-acetylmuramoyl-pentapeptide-transferase: BJP05_03550.
  Undecaprenyl-diphospho-N-acetylmuramoyl-L-alanyl-D-glutamyl-meso-2,6-diaminopimeloyl-D-alanyl-D-alanine => Undecaprenyl-diphospho-N-acetylmuramoyl-(N-acetylglucosamine)-L-alanyl-D-glutamyl-meso-2,6-diaminopimeloyl-D-alanyl-D-alanine. Undecaprenyl-diphospho-N-acetylmuramoyl-L-alanyl-D-glutamyl-meso-2,6-diaminopimeloyl-D-alanyl-D-alanine + UDP-N-acetyl-alpha-D-glucosamine <=> Undecaprenyl-diphospho-N-acetylmuramoyl-(N-acetylglucosamine)-L-alanyl-D-glutamyl-meso-2,6-diaminopimeloyl-D-alanyl-D-alanine + UDP (R05032, EC 2.4.1.227). Catalysed by UDP-N-acetylglucosamine--N-acetylmuramyl-(pentapeptide) pyrophosphoryl-undecaprenol N-acetylglucosamine transferase: BJP05_03565.
  UDP-N-acetyl-3-(1-carboxyvinyl)-D-glucosamine => UDP-N-acetylmuramate. UDP-N-acetylmuramate + NADP+ <=> UDP-N-acetyl-3-(1-carboxyvinyl)-D-glucosamine + NADPH + H+ (R03192, EC 1.3.1.98). Catalysed by UDP-N-acetylmuramate dehydrogenase: BJP05_09610.
  D-Alanine <=> D-Alanyl-D-alanine. ATP + 2 D-Alanine <=> ADP + Orthophosphate + D-Alanyl-D-alanine (R01150, EC 6.3.2.4). Catalysed by D-alanine-D-alanine ligase: BJP05_05660.
  trans,trans-Farnesyl diphosphate => di-trans,poly-cis-Undecaprenyl diphosphate. trans,trans-Farnesyl diphosphate + 8 Isopentenyl diphosphate <=> di-trans,poly-cis-Undecaprenyl diphosphate + 8 Diphosphate (R06447, EC 2.5.1.31). Catalysed by undecaprenyl diphosphate synthase: BJP05_02830.
  di-trans,poly-cis-Undecaprenyl diphosphate => di-trans,poly-cis-Undecaprenyl phosphate. di-trans,poly-cis-Undecaprenyl diphosphate + H2O <=> di-trans,poly-cis-Undecaprenyl phosphate + Orthophosphate (R05627, EC 3.6.1.27). Catalysed by undecaprenyl-diphosphatase: BJP05_05040.

## Other genes on the map
  BJP05_03535: cell division protein FtsI [K03587; EC 3.4.16.4]
  BJP05_03560: cell division protein [K03588; EC 2.4.99.28]
  BJP05_10475: cell division protein FtsW [K03588; EC 2.4.99.28]
  BJP05_08360: D-alanyl-D-alanine carboxypeptidase [K07258; EC 3.4.16.4]
  BJP05_01635: D-alanyl-D-alanine carboxypeptidase\/D-alanyl-D-alanine-endopeptidase [K07259; EC 3.4.16.4, 3.4.21.-]

Name of this pathway: Peptidoglycan biosynthesis - Corynebacterium sp. NML98-0116
KEGG pathway corn00550
Class: Metabolism > Glycan biosynthesis and metabolism
